One subsystem of Path2Models BMID000000140450, a genome-scale metabolic model of Mycobacterium tuberculosis (strain KZN 1435 / MDR): 49 reactions and 69 genes.
The model assigns no subsystems; reactions are grouped by the KEGG pathway of their KEGG reaction, so a group may be only a fragment of its pathway. Arrows are two-way because the pipeline did not curate directions.

1. ATP:UMP phosphotransferase, EC 2.7.4.14, 2.7.4.22, 2.7.4.25, 2.7.4.4
   UDP + ADP <-> ATP + UMP(2-)  (intracellular)
   Genes: TBMG_01088 or TBMG_02283 or MetaCyc_GH8E_1130_MONOMER or MetaCyc_GH8E_2364_MONOMER

2. UMP:diphosphate phospho-alpha-D-ribosyltransferase, EC 2.4.2.9
   uracil + 5-phosphoribosyl diphosphate <-> diphosphate(3-) + UMP(2-)  (intracellular)
   Genes: TBMG_02601 or TBMG_03357 or MetaCyc_GH8E_2688_MONOMER or MetaCyc_GH8E_3478_MONOMER

3. Orotidine-5'-phosphate:diphosphate phospho-alpha-D-ribosyl-transferase, EC 2.4.2.10
   orotate + 5-phosphoribosyl diphosphate <-> diphosphate(3-) + orotidine 5'-phosphate(3-)  (intracellular)
   Genes: TBMG_00383 or MetaCyc_GH8E_394_MONOMER

4. orotidine-5'-phosphate carboxy-lyase (UMP-forming), EC 4.1.1.23
   H(+) + orotidine 5'-phosphate(3-) <-> CO(2) + UMP(2-)  (intracellular)
   Genes: TBMG_02595 or MetaCyc_GH8E_2682_MONOMER

5. Uridine triphosphate pyrophosphohydrolase, EC 3.1.3.31, 3.1.4.1, 3.6.1.19, 3.6.1.23, 3.6.1.8, 3.6.1.9
   H(+) + diphosphate(3-) + UMP(2-) <-> UTP (3-) + H2O  (intracellular)
   Genes: TBMG_02637 or TBMG_02966

6. UTP:RNA uridylyltransferase, EC 2.7.7.48, 2.7.7.52, 2.7.7.6
   diphosphate(3-) + A 3'-phosphopolynucleotide <-> UTP (3-) + A 3'-phosphopolynucleotide  (intracellular)
   Genes: TBMG_00679 or TBMG_00680 or TBMG_02590 or TBMG_03505

7. polyribonucleotide:phosphate uridylyltransferase, EC 2.7.7.8
   UDP + A 3'-phosphopolynucleotide <-> A 3'-phosphopolynucleotide + phosphate  (intracellular)
   Genes: TBMG_01191

8. CTP:RNA cytidylyltransferase (DNA-directed), EC 2.7.7.48, 2.7.7.6
   A 3'-phosphopolynucleotide + CTP(3-) <-> diphosphate(3-) + A 3'-phosphopolynucleotide  (intracellular)
   Genes: TBMG_00679 or TBMG_00680 or TBMG_02590 or TBMG_03505

9. polyribonucleotide:phosphate cytidylyltransferase, EC 2.7.7.8
   CDP + A 3'-phosphopolynucleotide <-> A 3'-phosphopolynucleotide + phosphate  (intracellular)
   Genes: TBMG_01191

10. Deoxycytidine triphosphate:DNA deoxynucleotidyltransferase (DNA-directed), EC 2.7.7.7
   diphosphate(3-) + DNA <-> dCTP(3-) + DNA  (intracellular)
   Genes: TBMG_00002 or TBMG_01561 or TBMG_02365 or TBMG_02430 or TBMG_03683 or TBMG_03755 or TBMG_03765 or TBMG_04035

11. ATP:dCDP phosphotransferase, EC 2.7.4.6
   H(+) + ATP + dCDP <-> dCTP(3-) + ADP  (intracellular)
   Genes: TBMG_01527 or MetaCyc_GH8E_1585_MONOMER

12. dCTP aminohydrolase, EC 3.5.4.13, 3.5.4.14
   H(+) + H2O + dCTP(3-) <-> NH4(+) + dUTP(3-)  (intracellular)
   Genes: TBMG_00325 or MetaCyc_GH8E_336_MONOMER

13. dUTP nucleotidohydrolase, EC 3.6.1.19, 3.6.1.23
   H2O + dUTP(3-) <-> H(+) + diphosphate(3-) + dUMP  (intracellular)
   Genes: TBMG_01276 or TBMG_02637 or TBMG_02966 or MetaCyc_GH8E_1322_MONOMER

14. 5,10-methylenetetrahydrofolate,NADPH:dUMP C-methyltransferase, EC 2.1.1.148
   H(+) + (6R)-5,10-methylenetetrahydrofolate + dUMP + NADPH <-> dTMP + NADP(+) + (6S)-5,6,7,8-tetrahydrofolate  (intracellular)
   Genes: TBMG_01221 or MetaCyc_GH8E_1265_MONOMER

15. 5,10-Methylenetetrahydrofolate:dUMP C-methyltransferase, EC 2.1.1.45
   (6R)-5,10-methylenetetrahydrofolate + dUMP <-> dTMP + dihydrofolate(2-)  (intracellular)
   Genes: TBMG_01211 or MetaCyc_GH8E_1255_MONOMER

16. ATP:dTMP phosphotransferase, EC 2.7.4.12, 2.7.4.9
   dTDP + ADP <-> dTMP + ATP  (intracellular)
   Genes: TBMG_03295 or MetaCyc_GH8E_3415_MONOMER

17. ATP:thymidine 5'-phosphotransferase, EC 2.7.1.21
   H(+) + dTMP + ADP <-> ATP + thymidine  (intracellular)

18. thymidine:phosphate deoxy-alpha-D-ribosyltransferase, EC 2.4.2.2, 2.4.2.4
   thymidine + phosphate <-> thymine + 2-deoxy-alpha-D-ribose 1-phosphate(2-)  (intracellular)
   Genes: TBMG_03363 or MetaCyc_GH8E_3485_MONOMER

19. deoxyuridine:orthophosphate 2-deoxy-D-ribosyltransferase, EC 2.4.2.1, 2.4.2.2, 2.4.2.23, 2.4.2.4
   2'-deoxyuridine + phosphate <-> uracil + 2-deoxy-alpha-D-ribose 1-phosphate(2-)  (intracellular)
   Genes: TBMG_03355 or TBMG_03363

20. Cytosine aminohydrolase, EC 3.5.4.1
   H(+) + H2O + cytosine <-> NH4(+) + uracil  (intracellular)

21. CTP aminohydrolase, EC 3.5.4.13
   H(+) + H2O + CTP(3-) <-> UTP (3-) + NH4(+)  (intracellular)
   Genes: TBMG_00325

22. UTP:ammonia ligase (ADP-forming), EC 6.3.4.2
   2 H(+) + CTP(3-) + ADP + phosphate <-> UTP (3-) + NH4(+) + ATP  (intracellular)
   Genes: TBMG_02297

23. Cytidine aminohydrolase, EC 3.5.4.5
   H(+) + H2O + cytidine <-> NH4(+) + uridine  (intracellular)
   Genes: TBMG_03364 or MetaCyc_GH8E_3486_MONOMER or MetaCyc_GH8E_3929_MONOMER

24. Deoxycytidine aminohydrolase, EC 3.5.4.14, 3.5.4.5
   H(+) + H2O + 2'-deoxycytidine <-> NH4(+) + 2'-deoxyuridine  (intracellular)
   Genes: TBMG_03364

25. dCMP aminohydrolase, EC 3.5.4.12, 3.5.4.14
   H(+) + H2O + dCMP(2-) <-> NH4(+) + dUMP  (intracellular)
   Genes: MetaCyc_GH8E_3929_MONOMER

26. ATP:dUMP phosphotransferase, EC 2.7.4.14, 2.7.4.22, 2.7.4.25, 2.7.4.4, 2.7.4.9, 2.7.4.-
   dUDP + ADP <-> dUMP + ATP  (intracellular)
   Genes: TBMG_03295

27. GTP:uridine 5'-phosphotransferase, EC 2.7.1.48
   H(+) + uridine + GTP <-> H(+) + GDP(2-) + UMP(2-)  (intracellular)

28. GTP:cytidine 5'-phosphotransferase, EC 2.7.1.-, 2.7.1.48
   H(+) + cytidine + GTP <-> H(+) + GDP(2-) + CMP  (intracellular)

29. ATP:uridine 5'-phosphotransferase, EC 2.7.1.48
   H(+) + ADP + UMP(2-) <-> uridine + ATP  (intracellular)

30. Uridine:phosphate alpha-D-ribosyltransferase, EC 2.4.2.2, 2.4.2.3
   uridine + phosphate <-> uracil + alpha-D-ribose 1-phosphate(2-)  (intracellular)

31. ATP:UDP phosphotransferase, EC 2.7.4.6
   H(+) + UDP + ATP <-> UTP (3-) + ADP  (intracellular)
   Genes: TBMG_01527 or MetaCyc_GH8E_1585_MONOMER

32. UTP:L-glutamine amido-ligase (ADP-forming), EC 6.3.4.2
   2 H(+) + CTP(3-) + ADP + L-glutamate + phosphate <-> UTP (3-) + H2O + ATP + L-glutamine zwitterion  (intracellular)
   Genes: TBMG_02297 or MetaCyc_GH8E_2378_MONOMER

33. hydrogen-carbonate:L-glutamine amido-ligase (ADP-forming, carbamate-phosphorylating), EC 6.3.5.5
   H2O + 2 ATP + L-glutamine zwitterion + bicarbonate <-> 2 H(+) + carbamoyl phosphate(2-) + 2 ADP + L-glutamate + phosphate  (intracellular)
   Genes: TBMG_02596 or TBMG_02597 or MetaCyc_GH8E_2683_MONOMER or MetaCyc_GH8E_2684_MONOMER

34. carbamoyl-phosphate:L-aspartate carbamoyltransferase, EC 2.1.3.2
   H(+) + N-carbamoyl-L-aspartate(2-) + phosphate <-> carbamoyl phosphate(2-) + L-aspartate(1-)  (intracellular)
   Genes: TBMG_02600 or MetaCyc_GH8E_2687_MONOMER

35. NADPH:oxidized-thioredoxin oxidoreductase, EC 1.6.4.5, 1.8.1.9
   H(+) + thioredoxin disulfide + NADPH <-> thioredoxin + NADP(+)  (intracellular)
   Genes: TBMG_03961 or MetaCyc_GH8E_4096_MONOMER

36. 2'-Deoxyuridine 5'-diphosphate:oxidized-thioredoxin 2'-oxidoreductase, EC 1.17.4.1
   thioredoxin + UDP <-> thioredoxin disulfide + H2O + dUDP  (intracellular)
   Genes: TBMG_00234 or TBMG_00575 or TBMG_00917 or TBMG_00920 or TBMG_02009

37. ATP:dUDP phosphotransferase, EC 2.7.4.6
   H(+) + ATP + dUDP <-> dUTP(3-) + ADP  (intracellular)
   Genes: TBMG_01527 or MetaCyc_GH8E_1585_MONOMER

38. 2'-Deoxycytidine diphosphate:oxidized-thioredoxin 2'-oxidoreductase, EC 1.17.4.1
   thioredoxin + CDP <-> thioredoxin disulfide + H2O + dCDP  (intracellular)
   Genes: TBMG_00234 or TBMG_00575 or TBMG_00917 or TBMG_00920 or TBMG_02009 or MetaCyc_GH8E_244_MONOMER or MetaCyc_GH8E_592_MONOMER or MetaCyc_GH8E_950_MONOMER or MetaCyc_GH8E_953_MONOMER or MetaCyc_GH8E_2085_MONOMER

39. ATP:dCMP phosphotransferase, EC 2.7.4.14, 2.7.4.25, 2.7.4.-
   dCDP + ADP <-> dCMP(2-) + ATP  (intracellular)
   Genes: TBMG_02283 or MetaCyc_GH8E_2364_MONOMER

40. dCDP nucleotidohydrolase, EC 3.6.1.12, 3.6.1.15, 3.6.1.19, 3.6.1.6, 3.6.1.9
   H2O + dCDP <-> H(+) + dCMP(2-) + phosphate  (intracellular)
   Genes: TBMG_02283

41. deoxythymidine triphosphate:DNA deoxynucleotidyltransferase (DNA-directed), EC 2.7.7.7
   diphosphate(3-) + DNA <-> dTTP(3-) + DNA  (intracellular)
   Genes: TBMG_00002 or TBMG_01561 or TBMG_02365 or TBMG_02430 or TBMG_03683 or TBMG_03755 or TBMG_03765 or TBMG_04035

42. ATP:dTDP phosphotransferase, EC 2.7.4.6
   H(+) + dTDP + ATP <-> dTTP(3-) + ADP  (intracellular)
   Genes: TBMG_01527 or MetaCyc_GH8E_1585_MONOMER

43. (S)-dihydroorotate:fumarate oxidoreductase, EC 1.3.98.1
   orotate + succinate(2-) <-> (S)-dihydroorotate + fumarate(2-)  (intracellular)
   Genes: TBMG_01843 or MetaCyc_GH8E_1911_MONOMER

44. (S)-dihydroorotate amidohydrolase, EC 3.5.2.3
   H2O + (S)-dihydroorotate <-> H(+) + N-carbamoyl-L-aspartate(2-)  (intracellular)
   Genes: TBMG_02599 or MetaCyc_GH8E_2686_MONOMER

45. (S)-dihydroorotate:quinone oxidoreductase, EC 1.3.5.2
   orotate + a quinol <-> a quinone + (S)-dihydroorotate  (intracellular)
   Genes: TBMG_01843

46. (S)-dihydroorotate:NAD+ oxidoreductase, EC 1.3.1.14, 1.3.3.2, 1.3.99.11
   H(+) + NADH(2-) + orotate <-> (S)-dihydroorotate + NAD(+)  (intracellular)
   Genes: TBMG_01843 or MetaCyc_GH8E_1911_MONOMER

47. ATP:CDP phosphotransferase, EC 2.7.4.3, 2.7.4.6
   H(+) + CDP + ATP <-> CTP(3-) + ADP  (intracellular)
   Genes: TBMG_01527 or MetaCyc_GH8E_1585_MONOMER

48. ATP:CMP phosphotransferase, EC 2.7.4.14, 2.7.4.25, 2.7.4.3
   CDP + ADP <-> ATP + CMP  (intracellular)
   Genes: TBMG_02283 or MetaCyc_GH8E_2364_MONOMER

49. ATP:cytidine 5'-phosphotransferase, EC 2.7.1.-, 2.7.1.48, 2.7.1.76
   H(+) + CMP + ADP <-> ATP + cytidine  (intracellular)

Subsystem: Pyrimidine metabolism